One subsystem of AGORA2 Escherichia coli O157 H7 EDL933, a genome-scale metabolic model of Escherichia coli O157 H7 EDL933, version 2.01: 3 reactions and 7 genes.

- L-cysteate(1-) + H+ -> CO2 + Taurine in the cytosol. 3-Sulfoalanine Carboxy-Lyase (EC 4.1.1.15, 4.1.1.29), encoded by WP_000978640.1 or WP_001295380.1.
- L-arginine + Taurine <-> Ornithine + Taurocyamine in the cytosol. L-arginine:taurine amidinotransferase, encoded by Z_RS25820 or Z_RS17520 or Z_RS00045 or Z_RS04715.
- H2O + Hypotaurine + NAD+ <-> H+ + NADH + Taurine in the cytosol. Hypotaurine:NAD+ Oxidoreductase, encoded by WP_000160813.1.

Genes: WP_000978640.1, WP_001295380.1, Z_RS25820, Z_RS17520, Z_RS00045, Z_RS04715, WP_000160813.1

Subsystem: Taurine and hypotaurine metabolism